Path2Models BMID000000141355: Pantothenate and CoA biosynthesis
Organism: Helicobacter mustelae (strain ATCC 43772 / LMG 18044 / NCTC 12198 / 12198)
20 reactions and 26 genes.
The model assigns no subsystems; reactions are grouped by the KEGG pathway of their KEGG reaction, so a group may be only a fragment of its pathway. Arrows are two-way because the pipeline did not curate directions.

reaction | equation | compartment | EC | gene rule | PMID
pyruvate:pyruvate acetaldehydetransferase (decarboxylating) | H(+) + 2 pyruvate <=> CO(2) + 2-acetyllactate | intracellular | 2.2.1.6, 4.1.3.18 | HMU11770 or HMU11780 or MetaCyc_GJBK_1207_MONOMER or MetaCyc_GJBK_1208_MONOMER | -
2,3-Dihydroxy-3-methylbutanoate:NADP+ oxidoreductase (isomerizing) | H(+) + 2-acetyllactate + NADPH <=> NADP(+) + 2,3-dihydroxy-3-methylbutanoate | intracellular | 1.1.1.86 | HMU11790 or MetaCyc_GJBK_1209_MONOMER | -
2,3-Dihydroxy-3-methylbutanoate hydro-lyase | 2,3-dihydroxy-3-methylbutanoate <=> H2O + 3-methyl-2-oxobutanoate | intracellular | 4.2.1.9 | HMU11760 or MetaCyc_GJBK_1206_MONOMER | -
L-Valine:2-oxoglutarate aminotransferase | 3-methyl-2-oxobutanoate + L-glutamate <=> L-valine zwitterion + 2-oxoglutarate | intracellular | 2.6.1.42, 2.6.1.6 | HMU13040 or MetaCyc_GJBK_1337_MONOMER | -
5,10-Methylenetetrahydrofolate:3-methyl-2-oxobutanoate hydroxymethyltransferase | (6R)-5,10-methylenetetrahydrofolate + H2O + 3-methyl-2-oxobutanoate <=> (6S)-5,6,7,8-tetrahydrofolate + 2-dehydropantoate | intracellular | 2.1.2.11 | HMU01800 or MetaCyc_GJBK_190_MONOMER | -
(R)-Pantoate:NADP+ 2-oxidoreductase | H(+) + NADPH + 2-dehydropantoate <=> NADP(+) + (R)-pantoate | intracellular | 1.1.1.169 | - | -
(R)-Pantoate:beta-alanine ligase (AMP-forming) | H(+) + diphosphate(3-) + AMP + (R)-pantothenate <=> beta-alanine zwitterion + ATP + (R)-pantoate | intracellular | 6.3.2.1 | HMU01580 or MetaCyc_GJBK_168_MONOMER | -
L-aspartate 1-carboxy-lyase (beta-alanine-forming) | H(+) + L-aspartate(1-) <=> CO(2) + beta-alanine zwitterion | intracellular | 4.1.1.11, 4.1.1.15 | HMU09860 or MetaCyc_GJBK_1013_MONOMER | -
Pantothenate amidohydrolase | H2O + (R)-pantothenate <=> beta-alanine zwitterion + (R)-pantoate | intracellular | 3.5.1.22 | HMU01580 | -
N-[(R)-4'-Phosphopantothenoyl]-L-cysteine carboxy-lyase | H(+) + N-[(R)-4-phosphonatopantothenoyl]-L-cysteinate <=> CO(2) + D-pantetheine 4'-phosphate | intracellular | 4.1.1.36 | HMU12950 or MetaCyc_GJBK_1328_MONOMER | -
ATP:pantothenate 4'-phosphotransferase | H(+) + D-pantetheine 4'-phosphate + ADP <=> pantetheine + ATP | intracellular | 2.7.1.33, 2.7.1.34 | HMU09000 | -
ATP:pantetheine-4'-phosphate adenylyltransferase | H(+) + ATP + D-pantetheine 4'-phosphate <=> diphosphate(3-) + 3'-dephospho-CoA(2-) | intracellular | 2.7.7.3 | HMU02770 or MetaCyc_GJBK_290_MONOMER | -
ATP:dephospho-CoA 3'-phosphotransferase | H(+) + CoA + ADP <=> ATP + 3'-dephospho-CoA(2-) | intracellular | 2.7.1.24 | HMU05870 or MetaCyc_GJBK_613_MONOMER | -
Dephospho-CoA nucleotidohydrolase | H2O + 3'-dephospho-CoA(2-) <=> 2 H(+) + AMP + D-pantetheine 4'-phosphate | intracellular | 3.6.1.9 | HMU02770 | -
[Acyl-carrier-protein] 4'-pantetheine-phosphohydrolase | H2O + holo-[acyl-carrier protein] <=> apo-[acyl-carrier protein] + D-pantetheine 4'-phosphate | intracellular | 3.1.4.14 | - | -
CoA:apo-[acyl-carrier-protein] pantetheinephosphotransferase | CoA + apo-[acyl-carrier protein] <=> adenosine 3',5'-bisphosphate + holo-[acyl-carrier protein] | intracellular | 2.7.8.-, 2.7.8.7 | HMU11050 or MetaCyc_GJBK_1131_MONOMER | -
(R)-4'-Phosphopantothenate:L-cysteine ligase | H(+) + diphosphate(3-) + AMP + N-[(R)-4-phosphonatopantothenoyl]-L-cysteinate <=> ATP + (R)-4'-phosphopantothenate + L-cysteine zwitterion | intracellular | 6.3.2.5 | HMU12950 | -
(R)-4'-Phosphopantothenate:L-cysteine ligase | (R)-4'-phosphopantothenate + L-cysteine zwitterion + CTP(3-) <=> H(+) + diphosphate(3-) + CMP + N-[(R)-4-phosphonatopantothenoyl]-L-cysteinate | intracellular | 6.3.2.5 | HMU12950 or MetaCyc_GJBK_1328_MONOMER | -
ATP:pantothenate 4'-phosphotransferase | H(+) + N-[(R)-4-phosphonatopantothenoyl]-L-cysteinate + ADP <=> ATP + N-[(R)-pantothenoyl]-L-cysteinate | intracellular | 2.7.1.33 | HMU09000 | -
ATP:pantothenate 4'-phosphotransferase | H(+) + (R)-4'-phosphopantothenate + ADP <=> ATP + (R)-pantothenate | intracellular | 2.7.1.33 | HMU09000 or MetaCyc_GJBK_926_MONOMER | -